AGORA2 Streptococcus pneumoniae GA07643: Terpenoid backbone biosynthesis
Organism: Streptococcus pneumoniae GA07643
9 reactions and 1 gene.

1. 1-deoxy-D-xylulose 5-phosphate synthase, EC 4.1.3.37
   Glyceraldehyde 3-phosphate + H+ + Pyruvate → CO2 + 1-deoxy-D-xylulose 5-phosphate  (cytosol)

2. 1-deoxy-D-xylulose reductoisomerase, EC 1.1.1.267
   1-deoxy-D-xylulose 5-phosphate + H+ + NADPH → 2-C-methyl-D-erythritol 4-phosphate + NADP+  (cytosol)

3. 2-C-methyl-D-erythritol 4-phosphate cytidylyltransferase, EC 2.7.7.60
   2-C-methyl-D-erythritol 4-phosphate + CTP + H+ → 4-(cytidine 5-diphospho)-2-C-methyl-D-erythritol + Diphosphate  (cytosol)
   Genes: SPAR14_RS09045

4. 4-(cytidine 5-diphospho)-2-C-methyl-D-erythritol kinase, EC 2.7.1.148
   4-(cytidine 5-diphospho)-2-C-methyl-D-erythritol + ATP → 2-phospho-4-(cytidine 5-diphospho)-2-C-methyl-D-erythritol + ADP + H+  (cytosol)

5. 2-C-methyl-D-erythritol 2,4-cyclodiphosphate synthase, EC 4.6.1.12
   2-phospho-4-(cytidine 5-diphospho)-2-C-methyl-D-erythritol → 2-C-methyl-D-erythritol 2,4-cyclodiphosphate + CMP  (cytosol)

6. 2C-methyl-D-erythritol 2,4 cyclodiphosphate dehydratase, EC 1.17.7.1
   2-C-methyl-D-erythritol 2,4-cyclodiphosphate + NADH → 1-hydroxy-2-methyl-2-(E)-butenyl 4-diphosphate + H2O + NAD+  (cytosol)

7. 1-hydroxy-2-methyl-2-(E)-butenyl 4-diphosphate reductase (dmpp), EC 1.17.1.2
   1-hydroxy-2-methyl-2-(E)-butenyl 4-diphosphate + H+ + NADH → Dimethylallyl diphosphate + H2O + NAD+  (cytosol)

8. prenyl transferase, EC 2.5.1.30
   Farnesyl diphosphate + 4 Isopentenyl diphosphate → all-trans-Heptaprenyl diphosphate + 4 Diphosphate  (cytosol)

9. all-trans-Heptaprenyltransferase, EC 2.5.1.90
   all-trans-Heptaprenyl diphosphate + Isopentenyl diphosphate → all-trans-Octaprenyl diphosphate + Diphosphate  (cytosol)